Sterol Metabolism in an organism or community that the file does not name
Subsystem of iCT646 (ModelSEED/ModelSEEDDatabase), a genome-scale metabolic model of an organism or community that the file does not name. It holds 34 reactions and 30 genes.

1. 4-hydroxybenzoate hexaprenyltransferase (4HDBHPT), EC 2.5.1.39
   4-Hydroxybenzoate + all-trans-Hexaprenyl diphosphate -> 3-Hexaprenyl-4-hydroxybenzoate + Diphosphate  (mitochondrion)
   Genes: CTRG_05785

2. Hydroxymethylglutaryl CoA reductase (HMGCOAR), EC 1.1.1.31
   2 NADP+ + CoA + (R)-Mevalonate <-> 2 H+ + 2 NADPH + Hydroxymethylglutaryl-CoA  (cytoplasm)
   Genes: CTRG_04347

3. Hydroxymethylglutaryl CoA synthase, mitochondrial (HMGCOASm), EC 2.3.3.10
   H+ + CoA + Hydroxymethylglutaryl-CoA -> H2O + Acetoacetyl-CoA + Acetyl-CoA  (cytoplasm)
   Genes: CTRG_05936

4. Hydroxymethylglutaryl CoA synthase (HMGCOAS), EC 2.3.3.10
   H2O + Acetoacetyl-CoA + Acetyl-CoA -> H+ + CoA + Hydroxymethylglutaryl-CoA  (cytoplasm)
   Genes: CTRG_05936

5. mevalonate kinase (atp) (MEVK1), EC 2.7.1.36
   ATP + (R)-Mevalonate -> H+ + ADP + (R)-5-Phosphomevalonate  (cytoplasm)
   Genes: CTRG_03414

6. phosphomevalonate kinase (PMEVK), EC 2.7.1.36
   ATP + (R)-5-Phosphomevalonate -> ADP + (R)-5-Diphosphomevalonate  (cytoplasm)
   Genes: CTRG_00230

7. diphosphomevalonate decarboxylase (DPMVD), EC 4.1.1.33
   ATP + (R)-5-Diphosphomevalonate -> Phosphate + CO2 + ADP + Isopentenyl diphosphate  (cytoplasm)
   Genes: CTRG_04280

8. dehydrodolichyl diphosphate synthase (DHDCP), EC 2.5.1.87
   2 H+ + Farnesyl diphosphate + Isopentenyl diphosphate -> Diphosphate + Dehydrodolichol diphosphate  (cytoplasm)
   Genes: CTRG_06139

9. dimethylallyltranstransferase (DMATT), EC 2.5.1.1
   Isopentenyl diphosphate + Dimethylallyl diphosphate -> Diphosphate + Geranyl diphosphate  (cytoplasm)
   Genes: CTRG_01606

10. geranyltranstransferase (GRTT), EC 2.5.1.10
   Isopentenyl diphosphate + Geranyl diphosphate -> Diphosphate + Farnesyl diphosphate  (cytoplasm)
   Genes: CTRG_01606

11. (2E,6E)-farnesyl-diphosphate:isopentenyl-diphosphate farnesyltranstransferase (FDPIDPFT), EC 2.5.1.83
   Farnesyl diphosphate + 3 Isopentenyl diphosphate -> 3 Diphosphate + all-trans-Hexaprenyl diphosphate  (cytoplasm)
   Genes: CTRG_01016

12. farnesyltranstransferase (FRTT), EC 2.5.1.29
   Farnesyl diphosphate + Isopentenyl diphosphate -> Diphosphate + Geranylgeranyl diphosphate  (cytoplasm)
   Genes: CTRG_05529

13. geranylgeranyl-diphosphate:isopentenyl-diphosphate transferase (GGDPIPDPT), EC 2.5.1.82
   2 Isopentenyl diphosphate + Geranylgeranyl diphosphate -> 2 Diphosphate + all-trans-Hexaprenyl diphosphate  (cytoplasm)
   Genes: CTRG_01016

14. Squalene synthase (SQLS), EC 2.5.1.21
   H+ + NADPH + 2 Farnesyl diphosphate -> NADP+ + 2 Diphosphate + Squalene  (cytoplasm)
   Genes: CTRG_01858

15. Squalene epoxidase  (NADP) (SQLEr), EC 1.14.13.132
   H+ + O2 + NADPH + Squalene -> H2O + NADP+ + (S)-Squalene-2,3-epoxide  (cytoplasm)
   Genes: CTRG_00485 or CTRG_05483

16. lanosterol synthase (LNSTLS), EC 5.4.99.7
   (S)-Squalene-2,3-epoxide -> Lanosterol  (cytoplasm)
   Genes: CTRG_01395

17. cytochrome P450 lanosterol 14-alpha-demethylase (NADP) (LNS14DM), EC 1.6.2.4, 1.6.2.2
   2 H+ + 3 O2 + 3 NADPH + Lanosterol -> 4 H2O + 3 NADP+ + 4,4-dimethylcholesta-8,14,24-trienol + Formate  (cytoplasm)
   Genes: CTRG_05283 and CTRG_00485

18. C-14 sterol reductase (C14STR), EC 1.3.1.70
   H+ + NADPH + 4,4-dimethylcholesta-8,14,24-trienol -> NADP+ + 4,4-dimethylzymosterol  (cytoplasm)
   Genes: CTRG_01869

19. C-4 methylsterol oxidase (C4STMO1), EC 1.14.13.72
   3 H+ + 3 O2 + 3 NADPH + 4,4-dimethylzymosterol -> 4 H2O + 3 NADP+ + 4alpha-Methylzymosterol-4-carboxylate  (cytoplasm)
   Genes: CTRG_00198 or CTRG_00908

20. C-3 sterol dehydrogenase (4-methylzymosterol) (C3STDH1), EC 1.1.1.170
   NAD+ + 4alpha-Methylzymosterol-4-carboxylate -> H+ + NADH + CO2 + 3-Keto-4-methylzymosterol  (cytoplasm)
   Genes: CTRG_04041

21. C-3 sterol keto reductase (4-methylzymosterol) (C3STKR1), EC 1.1.1.270
   H+ + NADPH + 3-Keto-4-methylzymosterol -> NADP+ + 4-methylzymosterol  (cytoplasm)
   Genes: CTRG_00974

22. C-4 sterol methyl oxidase (4-methylzymosterol) (C4STMO2), EC 1.14.13.72
   3 H+ + 3 O2 + 3 NADPH + 4-methylzymosterol -> 4 H2O + 3 NADP+ + zymosterol intermediate 1  (cytoplasm)
   Genes: CTRG_00198 or CTRG_00908

23. C-3 sterol dehydrogenase (zymosterol) (C3STDH2), EC 1.1.1.170
   NAD+ + zymosterol intermediate 1 -> H+ + NADH + CO2 + zymosterol intermediate 2  (cytoplasm)
   Genes: CTRG_04041

24. C-3 sterol keto reductase (zymosterol) (C3STKR2), EC 1.1.1.270
   H+ + NADPH + zymosterol intermediate 2 -> NADP+ + zymosterol  (cytoplasm)
   Genes: CTRG_00974

25. S-adenosyl-methionine delta-24-sterol-c-methyltransferase (SAM24MT), EC 2.1.1.41
   S-Adenosyl-L-methionine + zymosterol -> H+ + S-Adenosyl-L-homocysteine + fecosterol  (cytoplasm)
   Genes: CTRG_02396

26. C-8 sterol isomerase (C8STI)
   fecosterol -> episterol  (cytoplasm)
   Genes: CTRG_03653 or CTRG_04378

27. C-5 sterol desaturase (C5STDS), EC 1.14.21.6
   H+ + O2 + NADPH + episterol -> 2 H2O + NADP+ + ergosta-5,7,24(28)-trienol  (cytoplasm)
   Genes: CTRG_04480

28. C-22 sterol desaturase (NADP) (C22STDS), EC 1.14.14.-
   H+ + O2 + NADPH + ergosta-5,7,24(28)-trienol -> 2 H2O + NADP+ + Ergosta-5,7,22,24,(28)-tetraen-3beta-ol  (cytoplasm)
   Genes: CTRG_04983

29. C-s24 sterol reductase (C24STR), EC 1.3.1.71
   H+ + NADPH + Ergosta-5,7,22,24,(28)-tetraen-3beta-ol -> NADP+ + Ergosterol  (cytoplasm)
   Genes: CTRG_05501

30. UDP-glucose:ergosterol glucosyltransferase (ERGSTGLCT), EC 2.4.1.173
   UDPglucose + Ergosterol -> H+ + UDP + ergosterol 3-beta-D-glucoside  (cytoplasm)
   Genes: CTRG_00900

31. C-22 sterol desaturase (NAD) (C22STDSx), EC 1.14.14.-
   H+ + NADH + O2 + ergosta-5,7,24(28)-trienol -> 2 H2O + NAD+ + Ergosta-5,7,22,24,(28)-tetraen-3beta-ol  (cytoplasm)
   Genes: CTRG_04983

32. cytochrome P450 lanosterol 14-alpha-demethylase (NAD) (LNS14DMx), EC 1.6.2.4, 1.6.2.2
   2 H+ + 3 NADH + 3 O2 + Lanosterol -> 4 H2O + 3 NAD+ + 4,4-dimethylcholesta-8,14,24-trienol + Formate  (cytoplasm)
   Genes: CTRG_05283 or CTRG_02901 or CTRG_03865

33. Squalene epoxidase  (NAD) (SQLErx), EC 1.14.13.132
   H+ + NADH + O2 + Squalene -> H2O + NAD+ + (S)-Squalene-2,3-epoxide  (cytoplasm)
   Genes: CTRG_00485 or CTRG_05483

34. isopentenyl-diphosphate D-isomerase (IPDDI), EC 5.3.3.2
   Isopentenyl diphosphate <-> Dimethylallyl diphosphate  (cytoplasm)
   Genes: CTRG_00166